One subsystem of 645127.4 (emmamglass/ProbioticsAndWomensHealth), a genome-scale metabolic model of Corynebacterium kroppenstedtii DSM 44385: 3 reactions and 3 genes.
The model file names no subsystems; reactions are grouped by the subsystem or pathway that their identifiers have in BiGG, VMH, KEGG or MetaCyc, so a group may be only a fragment of its pathway.
Gene identifiers with a prefix, such as gpi:GPICK_15395, appear to be sequence matches in KEGG and can belong to other species.

reaction | equation | compartment | EC | gene rule | PMID
LAUROYLACYLTRAN-RXN | kdo2-lipid iva + Dodecanoyl-ACP <-> Lauroyl-KDO2-lipid IV(A) + ACP | cytosol | 2.3.1.-, 2.3.1.241 | gpi:GPICK_15395 | -
Udp-2,3-Bis(3-Hydroxytetradecanoyl)Glucosamine:2,3-Bis-(3-Hydroxytetradecanoyl)-Alpha-D-Glucosaminyl-1-Phosphate 2,3-Bis(3-Hydroxytetradecanoyl)-Glucosaminyltransferase | UDP-2,3-bis(3-hydroxytetradecanoyl)glucosamine + Lipid X <-> Lipid A disaccharide + UDP | cytosol | 2.4.1.182 | bacc:BRDCF_p905 | -
Lipid-A 4'-Kinase | ATP + Lipid A disaccharide <-> Lipid IV(A) + ADP + H+ | cytosol | 2.7.1.130 | vei:Veis_4893 | -

Subsystem: Lipopolysaccharide biosynthesis